Transport, Inner Membrane in an organism or community that the file does not name
Subsystem of NP_bin_49_pep (JianfengLiu1/Biohydrogen_GEMs_iMeta), a genome-scale metabolic model of an organism or community that the file does not name. It holds 11 reactions and 5 genes.
The model file names no subsystems; reactions are grouped by the subsystem or pathway that their identifiers have in BiGG, VMH, KEGG or MetaCyc, so a group may be only a fragment of its pathway.

1. D-alanyl-D-alanine (DalaDala) transport via ABC system (periplasm)
   D-Alanyl-D-alanine [periplasm] + ATP [cytosol] + H2O [cytosol] → ADP [cytosol] + D-Alanyl-D-alanine [cytosol] + H+ [cytosol] + Phosphate [cytosol]
   Genes: NP_bin_49_GM000187 or (NP_bin_49_GM000187 and NP_bin_49_GM000933)

2. CO2 transporter via diffusion (periplasm)
   CO2 [periplasm] ⇌ CO2 [cytosol]
   Genes: none (spontaneous)

3. D-alanine transport via ABC peptide transporter
   D-Alanine [periplasm] + ATP [cytosol] + H2O [cytosol] → ADP [cytosol] + D-Alanine [cytosol] + H+ [cytosol] + Phosphate [cytosol]

4. FAD transporter, periplasm
   FAD [cytosol] → FAD [periplasm]

5. FMN transporter, periplasm
   FMN C17H19N4O9P [cytosol] → FMN C17H19N4O9P [periplasm]

6. H2O transport via diffusion (periplasm)
   H2O [periplasm] ⇌ H2O [cytosol]
   Genes: none (spontaneous)

7. Ammonia transport out via proton antiport
   H+ [periplasm] + Ammonium [cytosol] → H+ [cytosol] + Ammonium [periplasm]
   Genes: NP_bin_49_GM000856

8. Ammonium transport out via K+ antiport (periplasm)
   Potassium [cytosol] + Ammonium [periplasm] → Potassium [periplasm] + Ammonium [cytosol]

9. L-Prolinylglycine (Pro-Gly) transport via ABC system (periplasm)
   ATP [cytosol] + H2O [cytosol] + L-Prolinylglycine [periplasm] → ADP [cytosol] + H+ [cytosol] + Phosphate [cytosol] + L-Prolinylglycine [cytosol]
   Genes: NP_bin_49_GM000187 or (NP_bin_49_GM000187 and NP_bin_49_GM000933)

10. Glutathione export via ABC system (cytoplasm to periplasm)
   ATP [cytosol] + Reduced glutathione [cytosol] + H2O [cytosol] → ADP [cytosol] + Reduced glutathione [periplasm] + H+ [cytosol] + Phosphate [cytosol]

11. Reduced glutathione via ABC system (periplasm)
   ATP [cytosol] + Reduced glutathione [periplasm] + H2O [cytosol] → ADP [cytosol] + Reduced glutathione [cytosol] + H+ [cytosol] + Phosphate [cytosol]
   Genes: (NP_bin_49_GM000187 and NP_bin_49_GM000228 and NP_bin_49_GM000933) or (NP_bin_49_GM000187 and NP_bin_49_GM000228 and NP_bin_49_GM000865 and NP_bin_49_GM000933)

Genes: NP_bin_49_GM000187, NP_bin_49_GM000933, NP_bin_49_GM000228, NP_bin_49_GM000865, NP_bin_49_GM000856